Glyoxylate and dicarboxylate metabolism in an organism or community that the file does not name
Subsystem of Seed170187_1_SEED_model (streppneumo/isp), a genome-scale metabolic model of an organism or community that the file does not name. It holds 4 reactions and 3 genes.
The model file names no subsystems; reactions are grouped by the subsystem or pathway that their identifiers have in BiGG, VMH, KEGG or MetaCyc, so a group may be only a fragment of its pathway.

1. glycolaldehyde:NAD+ oxidoreductase, EC 1.2.1.21
   H2O + NAD + Glycolaldehyde <=> 2 H+ + NADH + Glycolate  (cytosol)
   Genes: 0000000.0.peg.0

2. Glycolate:NAD+ oxidoreductase, EC 1.1.1.29
   NAD + Glycolate <=> H+ + Glyoxalate + NADH  (cytosol)
   Genes: 0000000.0.peg.0

3. 4-Hydroxy-2-oxoglutarate glyoxylate-lyase, EC 4.1.1.3
   4-Hydroxy-2-oxoglutarate <=> Pyruvate + Glyoxalate  (cytosol)
   Genes: 0000000.0.peg.300

4. 2-Phosphoglycolate phosphohydrolase, EC 3.1.3.18
   H2O + 2-Phosphoglycolate => H+ + Phosphate + Glycolate  (cytosol)
   Genes: 0000000.0.peg.98

Genes: 0000000.0.peg.0, 0000000.0.peg.300, 0000000.0.peg.98